Taurine and hypotaurine metabolism - Salmonella enterica subsp. enterica serovar Javiana
KEGG pathway senj00430
Organism: Salmonella enterica subsp. enterica serovar Javiana (Prokaryotes > Bacteria > Enterobacteria > Salmonella)
Derived from the reference map by orthology, which does not show that the pathway is active here.
Class: Metabolism > Metabolism of other amino acids

Phosphate acetyltransferase-acetate kinase pathway, acetyl-CoA => acetate (module M00579, complete in this genome)
1. Acetyl-CoA <=> Acetyl phosphate. Acetyl-CoA + Orthophosphate <=> CoA + Acetyl phosphate (R00230, EC 2.3.1.8). Catalysed by phosphate acetyltransferase: CFSAN001992_21895.
2. Acetyl phosphate <=> Acetate. ATP + Acetate <=> ADP + Acetyl phosphate (R00315, EC 2.7.2.1). Catalysed by acetate kinase: CFSAN001992_21900.

Further reactions
* Taurine => 5-L-Glutamyl-taurine. (5-L-Glutamyl)-peptide + Taurine <=> Peptide + 5-L-Glutamyl-taurine (R01687, EC 2.3.2.2). Catalysed by gamma-glutamyltranspeptidase / glutathione hydrolase: ggt (CFSAN001992_15875).

Modules complete in this genome
* Phosphate acetyltransferase-acetate kinase pathway, acetyl-CoA => acetate (M00579)
